A KEGG organism pathway
Organism: Erwinia sp. LJJL01 (Prokaryotes > Bacteria > Enterobacteria > Erwinia)
Projected from a reference pathway through KEGG orthologs, so not all of it need apply to this organism.
Only part of this genome's gene assignments is listed here.

## Reaction sequence 1 (genes listed for only part of it)
1) D-Erythrose 4-phosphate <=> 4-Phospho-D-erythronate. D-Erythrose 4-phosphate + NAD+ + H2O <=> 4-Phospho-D-erythronate + NADH + H+ (R01825, EC 1.2.1.72). Catalysed by D-erythrose 4-phosphate dehydrogenase: epd (ACLI4M_05390).
2) 4-Phospho-D-erythronate <=> 2-Oxo-3-hydroxy-4-phosphobutanoate. Reaction R04210.
3) 2-Oxo-3-hydroxy-4-phosphobutanoate <=> O-Phospho-4-hydroxy-L-threonine. O-Phospho-4-hydroxy-L-threonine + 2-Oxoglutarate <=> 2-Oxo-3-hydroxy-4-phosphobutanoate + L-Glutamate (R05085, EC 2.6.1.52). Catalysed by phosphoserine aminotransferase: serC (ACLI4M_17260).
4) O-Phospho-4-hydroxy-L-threonine => 2-Amino-3-oxo-4-phosphonooxybutyrate. O-Phospho-4-hydroxy-L-threonine + NAD+ <=> 2-Amino-3-oxo-4-phosphonooxybutyrate + NADH + H+ (R05681, EC 1.1.1.262). Catalysed by 4-hydroxythreonine-4-phosphate dehydrogenase: pdxA (ACLI4M_13560).
5) 2-Amino-3-oxo-4-phosphonooxybutyrate => 3-Amino-2-oxopropyl phosphate. 2-Amino-3-oxo-4-phosphonooxybutyrate <=> 3-Amino-2-oxopropyl phosphate + CO2 (R07406, EC 1.1.1.262). Catalysed by 4-hydroxythreonine-4-phosphate dehydrogenase: pdxA.
6) 3-Amino-2-oxopropyl phosphate => Pyridoxine phosphate. Reaction R05838.
7) Pyridoxine phosphate => Pyridoxal phosphate. Pyridoxine phosphate + Oxygen <=> Hydrogen peroxide + Pyridoxal phosphate (R00278, EC 1.4.3.5). Catalysed by pyridoxamine 5'-phosphate oxidase: pdxH (ACLI4M_21650).

## Further reactions
* Pyridoxine <=> Pyridoxal. Pyridoxine + Oxygen <=> Pyridoxal + Hydrogen peroxide (R01711, EC 1.4.3.5). Catalysed by pyridoxamine 5'-phosphate oxidase: pdxH.
* Pyridoxamine phosphate => Pyridoxal phosphate. Pyridoxamine phosphate + H2O + Oxygen <=> Pyridoxal phosphate + Ammonia + Hydrogen peroxide (R00277, EC 1.4.3.5). Catalysed by pyridoxamine 5'-phosphate oxidase: pdxH.
* Pyridoxamine <=> Pyridoxal. Pyridoxamine + H2O + Oxygen <=> Pyridoxal + Ammonia + Hydrogen peroxide (R01710, EC 1.4.3.5). Catalysed by pyridoxamine 5'-phosphate oxidase: pdxH.

The pathway described above: Vitamin B6 metabolism - Erwinia sp. LJJL01
KEGG pathway erwl00750
Class: Metabolism > Metabolism of cofactors and vitamins
